iHN637_Fructose (FrekMown/chemocobra): Anaplerotic Reactions
Organism: an organism or community that the file does not name
4 reactions and 6 genes.
The model file names no subsystems; reactions are grouped by the subsystem or pathway that their identifiers have in BiGG, VMH, KEGG or MetaCyc, so a group may be only a fragment of its pathway.

1. Malic enzyme (NAD) (ME1), EC 1.1.1.38, 1.1.1.39
   L-Malate + NAD+ => CO2 + NADH + Pyruvate  (cytosol)
   Genes: CLJU_RS15045 or CLJU_RS12495

2. Malic enzyme (NADP) (ME2), EC 1.1.1.40
   L-Malate + NADP+ => CO2 + NADPH + Pyruvate  (cytosol)
   Genes: CLJU_RS02030 or CLJU_RS18940

3. Inorganic diphosphatase (PPA), EC 3.6.1.1
   H2O + Diphosphate => H+ + 2 Phosphate  (cytosol)
   Genes: CLJU_RS05135

4. Phosphoenolpyruvate carboxykinase (PPCK), EC 4.1.1.49
   ATP + Oxaloacetate => ADP + CO2 + Phosphoenolpyruvate  (cytosol)
   Genes: CLJU_RS03050